pair1_20-130GAP (csiro/PLUM): Arginine and proline metabolism
Organism: Pseudomonas aeruginosa PAO1
29 reactions and 31 genes.
The model file names no subsystems; reactions are grouped by the subsystem or pathway that their identifiers have in BiGG, VMH, KEGG or MetaCyc, so a group may be only a fragment of its pathway.

1. acetylornithine deacetylase (ACODA), EC 3.5.1.14, 3.5.1.16
   N2-Acetyl-L-ornithine + H2O => Acetate + L-Ornithine  (cytosol)
   Genes: argE

2. ornithine carbamoyltransferase (OCBT), EC 2.1.3.3
   Carbamoyl phosphate + L-Ornithine <=> L-Citrulline + H+ + Phosphate  (cytosol)
   Genes: argF or arcB

3. argininosuccinate synthase (ARGSS), EC 6.3.4.5
   L-Aspartate + ATP + L-Citrulline => AMP + N(omega)-(L-Arginino)succinate + H+ + Diphosphate  (cytosol)
   Genes: argG

4. argininosuccinate lyase (ARGSL), EC 4.3.2.1
   N(omega)-(L-Arginino)succinate <=> L-Arginine + Fumarate  (cytosol)
   Genes: argH

5. arginine decarboxylase (ARGDC), EC 4.1.1.19
   L-Arginine + H+ => Agmatine + CO2  (cytosol)
   Genes: speA or speC or ldcA

6. agmatinase (AGMT), EC 3.5.3.11
   Agmatine + H2O => Putrescine + Urea  (cytosol)
   Genes: gpuA or gbuA

7. Putrescine Transaminase (PTRCTA), EC 2.6.1.29, 2.6.1.82
   2-Oxoglutarate + Putrescine => 4-Aminobutanal + L-Glutamate  (cytosol)
   Genes: spuC

8. aminobutyraldehyde dehydrogenase (ABUTD), EC 1.2.1.-, 1.2.1.19, 1.2.1.3
   4-Aminobutanal + H2O + Nicotinamide adenine dinucleotide => 4-Aminobutanoate + 2 H+ + Nicotinamide adenine dinucleotide - reduced  (cytosol)
   Genes: PA0219 or PA5312

9. 4-aminobutyrate transaminase (ABTA), EC 2.6.1.19
   4-Aminobutanoate + 2-Oxoglutarate => L-Glutamate + Succinic semialdehyde  (cytosol)
   Genes: PA0266

10. N-acetylglutamate synthase (ACGS), EC 2.3.1.1
   Acetyl-CoA + L-Glutamate => N-Acetyl-L-glutamate + Coenzyme A + H+  (cytosol)
   Genes: argA

11. acetylglutamate kinase (ACGK), EC 2.7.2.8
   N-Acetyl-L-glutamate + ATP => N-Acetyl-L-glutamyl 5-phosphate + ADP  (cytosol)
   Genes: argB

12. N-acetyl-g-glutamyl-phosphate reductase (AGPR), EC 1.2.1.38
   N-Acetyl-L-glutamate 5-semialdehyde + Nicotinamide adenine dinucleotide phosphate + Phosphate <=> N-Acetyl-L-glutamyl 5-phosphate + H+ + Nicotinamide adenine dinucleotide phosphate - reduced  (cytosol)
   Genes: argC

13. acetylornithine transaminase (ACOTA), EC 2.6.1.11
   N2-Acetyl-L-ornithine + 2-Oxoglutarate <=> N-Acetyl-L-glutamate 5-semialdehyde + L-Glutamate  (cytosol)
   Genes: aruC

14. N-acetylornithine deacetylase (NACODA)
   N-Acetyl-L-glutamate 5-semialdehyde + H2O => Acetate + L-Glutamate 5-semialdehyde  (cytosol)
   Genes: argE

15. L-glutamate 5-semialdehyde dehydratase (spontaneous) (G5SADs)
   L-Glutamate 5-semialdehyde <=> 1-Pyrroline-5-carboxylate + H2O + H+  (cytosol)

16. pyrroline-5-carboxylate reductase (P5CR), EC 1.5.1.2
   1-Pyrroline-5-carboxylate + 2 H+ + Nicotinamide adenine dinucleotide phosphate - reduced => Nicotinamide adenine dinucleotide phosphate + L-Proline  (cytosol)
   Genes: proC

17. glutamate 5-kinase (GLU5K), EC 2.7.2.11
   ATP + L-Glutamate => ADP + L-Glutamate 5-phosphate  (cytosol)
   Genes: proB

18. glutamate-5-semialdehyde dehydrogenase (G5SD), EC 1.2.1.41
   L-Glutamate 5-phosphate + H+ + Nicotinamide adenine dinucleotide phosphate - reduced => L-Glutamate 5-semialdehyde + Nicotinamide adenine dinucleotide phosphate + Phosphate  (cytosol)
   Genes: proA

19. succinate-semialdehyde dehydrogenase (NAD) (SSALx), EC 1.2.1.16, 1.2.1.24
   H2O + Nicotinamide adenine dinucleotide + Succinic semialdehyde => 2 H+ + Nicotinamide adenine dinucleotide - reduced + Succinate  (cytosol)
   Genes: aruD

20. succinate-semialdehyde dehydrogenase (NADP) (SSALy), EC 1.2.1.16, 1.2.1.79
   H2O + Nicotinamide adenine dinucleotide phosphate + Succinic semialdehyde <=> 2 H+ + Nicotinamide adenine dinucleotide phosphate - reduced + Succinate  (cytosol)
   Genes: gabD

21. ornithine decarboxylase (ORNDC), EC 4.1.1.17
   H+ + L-Ornithine => CO2 + Putrescine  (cytosol)
   Genes: speC or ldcA

22. ornithine transaminase (ORNTA), EC 2.6.1.13
   2-Oxoglutarate + L-Ornithine => L-Glutamate 5-semialdehyde + L-Glutamate  (cytosol)
   Genes: aruC

23. Adenosylmethionine decarboxylase (ADMDC), EC 4.1.1.50
   S-Adenosyl-L-methionine + H+ <=> S-Adenosylmethioninamine + CO2  (cytosol)
   Genes: speD

24. carbamoyl-phosphate synthase (glutamine-hydrolysing) (CBPS), EC 6.3.5.5
   2 ATP + L-Glutamine + H2O + Bicarbonate => 2 ADP + Carbamoyl phosphate + L-Glutamate + 2 H+ + Phosphate  (cytosol)
   Genes: carA and carB

25. 5'-methylthioadenosine phosphorylase (MTAP), EC 2.4.2.28
   5-Methylthioadenosine + Phosphate => 5-Methylthio-5-deoxy-D-ribose 1-phosphate + Adenine  (cytosol)
   Genes: PA3004

26. 5-methylthioribose-1-phosphate isomerase (MTRI), EC 5.3.1.23
   5-Methylthio-5-deoxy-D-ribose 1-phosphate <=> 5-Methylthio-5-deoxy-D-ribulose 1-phosphate  (cytosol)
   Genes: PA3169

27. 5-Methylthio-5-deoxy-D-ribulose 1-phosphate dehydratase (MDRPD), EC 4.2.1.109
   5-Methylthio-5-deoxy-D-ribulose 1-phosphate => 2,3-diketo5-methylthio-1-phosphopentane + H2O  (cytosol)
   Genes: PA1683

28. Succinylglutamate desuccinylase (SGDS), EC 3.5.1.96
   H2O + N2-Succinyl-L-glutamate => L-Glutamate + Succinate  (cytosol)
   Genes: aruE

29. 2-keto-4-methylthiobutyrate transamination (UNK4)
   2-keto-4-methylthiobutyrate + L-Phenylalanine => 2-oxo-3-p-tolylpropanate + L-Methionine  (cytosol)
   Genes: PA3139

Genes: PA0266, PA0219, PA5312, argB, argA, argE, aruC, speD, gpuA, gbuA, argC, speA, speC, ldcA, argH, argG, carA, carB, proA, proB, PA1683, PA3004, PA3169, argF, arcB, proC, spuC, aruE, aruD, gabD, PA3139